Organism: Saccharomyces cerevisiae S288C
Source: YMDB

## Proteins
Probable 1-acyl-sn-glycerol-3-phosphate acyltransferase (SLC1, YDL052C, P33333); Glycerol-3-phosphate O-acyltransferase 1 (GPT1, YBL011W, P32784); Glycerol-3-phosphate O-acyltransferase 2 (GPT2, YKR067W, P36148); Lysophospholipid acyltransferase (ALE1, YOR175C, Q08548); CDP-diacylglycerol--glycerol-3-phosphate 3-phosphatidyltransferase (PGS1, YCL004W, P25578); Phosphatidate cytidylyltransferase (CDS1, YBR029C, P38221); Cardiolipin synthase (CRD1, YDL142C, Q07560); Lipase 5 (TGL5, YOR081C, Q12043); Lipase 4 (TGL4, YKR089C, P36165); Phosphatidylglycerophosphatase GEP4, mitochondrial (GEP4, YHR100C, P38812); Taz1p (N1NWI7); Cld1p (N1P9W4); Mitochondrial distribution and morphology protein 35 (MDM35, YKL053C-A, O60200); Mitochondrial distribution and morphology protein 10 (MDM10, YAL010C, P18409); Maintenance of mitochondrial morphology protein 1 (MMM1, YLL006W, P41800); Mitochondrial distribution and morphology protein 34 (MDM34, YGL219C, P53083); Phosphatidate cytidylyltransferase, mitochondrial (TAM41, YGR046W, P53230); Protein UPS1, mitochondrial (UPS1, YLR193C, Q05776); Lysophosphatidic acid:oleoyl-CoA acyltransferase 1 (LOA1, YPR139C, Q06508); Mitochondrial distribution and morphology protein 12 (MDM12, YOL009C, Q92328)

## Metabolites
Coenzyme A; Glycerol 3-phosphate; Pyrophosphate; LPA(16:0/0:0); Cytidine triphosphate; Palmityl-CoA; Dihydroxyacetone phosphate; Cytidine monophosphate; NADPH; NADP; hexadec-2-enoyl-CoA; palmitoyl-CoA; hydron; water; phosphate; PA(16:0/16:1(9Z)); CL(12:0/18:1(9Z)/18:1(11Z)/24:1(11Z)); 1-MLCL(0:0/16:0/16:0/16:0); 2-MLCL(16:0/16:0/16:0/0:0); CDP-DG(12:0/18:1(9Z)); CDP-DG(18:1(11Z)/24:1(11Z)); PA(12:0/18:1(9Z)); PGP(12:0/18:1(9Z)); PG(12:0/18:1(9Z)); Glycerone phosphate

## Reactions of these enzymes among the pathway's metabolites
1. PA(12:0/18:1(9Z)) + Hydrogen Ion + Cytidine triphosphate => Pyrophosphate + CDP-DG(12:0/18:1(9Z)); enzyme: Phosphatidate cytidylyltransferase (CDS1), Phosphatidate cytidylyltransferase, mitochondrial (TAM41)
2. CDP-DG(12:0/18:1(9Z)) + Glycerol 3-phosphate => PGP(12:0/18:1(9Z)) + Hydrogen Ion + Cytidine monophosphate; enzyme: CDP-diacylglycerol--glycerol-3-phosphate 3-phosphatidyltransferase (PGS1)
3. PGP(12:0/18:1(9Z)) + Water => Phosphate + PG(12:0/18:1(9Z)); enzyme: Phosphatidylglycerophosphatase GEP4, mitochondrial (GEP4)
4. PG(12:0/18:1(9Z)) + CDP-DG(18:1(11Z)/24:1(11Z)) => Cytidine monophosphate + Hydrogen Ion + CL(12:0/18:1(9Z)/18:1(11Z)/24:1(11Z)); enzyme: Cardiolipin synthase (CRD1)
5. CL(12:0/18:1(9Z)/18:1(11Z)/24:1(11Z)) => 1-MLCL(0:0/16:0/16:0/16:0); enzyme: Cld1p (N1P9W4)
6. 2-MLCL(16:0/16:0/16:0/0:0) => CL(12:0/18:1(9Z)/18:1(11Z)/24:1(11Z)); enzyme: Taz1p (N1NWI7)

Pathway: Cardiolipin Biosynthesis CL(12:0/18:1(9Z)/18:1(11Z)/24:1(11Z)) (PW008006)